Sulfolipid Biosynthesis in an organism or community that the file does not name
Subsystem of ModelinRefCondition_pgp182_9_12_c (bgoli/cbmpy-dev), a genome-scale metabolic model of an organism or community that the file does not name. It holds 10 reactions.
The model file names no subsystems; reactions are grouped by the subsystem or pathway that their identifiers have in BiGG, VMH, KEGG or MetaCyc, so a group may be only a fragment of its pathway.

1. UDP-6-sulfo-6-deoxyglucose sulfohydrolase (SQD1), EC 3.13.1.1
   H+ + UDPglucose + Sulfite => H2O + UDP-6-sulfoquinovose  (cytosol)

2. sulfoquinovosyltransferase  (n-C18_2) (SQD2_182_9_12)
   H2O + 1,2-Diacyl-sn-glycerol (dioctadec-9-12-dienoyl, n-C18_2) + UDP-6-sulfoquinovose => H+ + UDP + Sulfoquinovosyldiacylglycerol (n-C18_2)  (cytosol)

3. sulfoquinovosyltransferase  (n-C18_0) (SQD2_180)
   H2O + 1,2-Diacyl-sn-glycerol (dioctadecanoyl, n-C18_0) + UDP-6-sulfoquinovose => H+ + UDP + Sulfoquinovosyldiacylglycerol (n-C18_0)  (cytosol)

4. sulfoquinovosyltransferase  (n-C18_1) (SQD2_181_9)
   H2O + 1,2-Diacyl-sn-glycerol (dioctadec-9-enoyl, n-C18_1) + UDP-6-sulfoquinovose => H+ + UDP + Sulfoquinovosyldiacylglycerol (n-C18_1)  (cytosol)

5. sulfoquinovosyltransferase  (n-C18_4) (SQD2_184_6_9_12_15)
   H2O + 1,2-Diacyl-sn-glycerol (dioctadec-6-9-12-15-tetraenoyl, n-C18_4) + UDP-6-sulfoquinovose => H+ + UDP + Sulfoquinovosyldiacylglycerol (n-C18_4)  (cytosol)

6. sulfoquinovosyltransferase  (n-C18_3) (SQD2_183_9_12_15)
   H2O + 1,2-Diacyl-sn-glycerol (dioctadec-9-12-15-trienoyl, n-C18_3) + UDP-6-sulfoquinovose => H+ + UDP + Sulfoquinovosyldiacylglycerol (n-C18_3)  (cytosol)

7. sulfoquinovosyltransferase  (n-C16_1) (SQD2_161)
   H2O + 1,2-Diacyl-sn-glycerol (dihexadec-9-enoyl, n-C16_1) + UDP-6-sulfoquinovose => H+ + UDP + Sulfoquinovosyldiacylglycerol (n-C16_1)  (cytosol)

8. sulfoquinovosyltransferase  (n-C16_0) (SQD2_160)
   H2O + 1,2-Diacyl-sn-glycerol (dihexadecanoyl, n-C16_0) + UDP-6-sulfoquinovose => H+ + UDP + Sulfoquinovosyldiacylglycerol (n-C16_0)  (cytosol)

9. sulfoquinovosyltransferase  (n-C18_1) (SQD2_181)
   H2O + 1,2-Diacyl-sn-glycerol (dioctadec-11-enoyl, n-C18_1) + UDP-6-sulfoquinovose => H+ + UDP + Sulfoquinovosyldiacylglycerol (n-C18_1)  (cytosol)

10. sulfoquinovosyltransferase  (n-C18_3) (SQD2_183_6_9_12)
   H2O + 1,2-Diacyl-sn-glycerol (dioctadec-6-9-12-trienoyl, n-C18_3) + UDP-6-sulfoquinovose => H+ + UDP + Sulfoquinovosyldiacylglycerol (n-C18_3)  (cytosol)